One subsystem of 671267.0 (lanl/friendlyNets), a genome-scale metabolic model of Phocaeicola sartorii: 3 reactions and 3 genes.
The model file names no subsystems; reactions are grouped by the subsystem or pathway that their identifiers have in BiGG, VMH, KEGG or MetaCyc, so a group may be only a fragment of its pathway.

1. glycerol:NAD+ 2-oxidoreductase, EC 1.1.1.6
   NAD + Glycerol <=> Glycerone + NADH + H+  (cytosol)
   Genes: EOS14911.1

2. ATP:glycerol 3-phosphotransferase, EC 2.7.1.30
   ATP + Glycerol => ADP + H+ + Glycerol-3-phosphate  (cytosol)
   Genes: EOS09074.1

3. Glycerol:NAD+ oxidoreductase, EC 1.1.1.-, 1.1.1.1, 1.1.1.21
   NAD + Glycerol <=> NADH + H+ + D-Glyceraldehyde  (cytosol)
   Genes: EOS14839.1

Subsystem: Glycerolipid metabolism